Terpenoid backbone biosynthesis in Staphylococcus aureus subsp. aureus JH1
Subsystem of 359787.11 (emmamglass/PATHGENN), a genome-scale metabolic model of Staphylococcus aureus subsp. aureus JH1. It holds 12 reactions and 11 genes.
The model file names no subsystems; reactions are grouped by the subsystem or pathway that their identifiers have in BiGG, VMH, KEGG or MetaCyc, so a group may be only a fragment of its pathway.
The model names genes by KEGG entries, such as sau:SA0453. These are probably homologs, not this organism's own genes.

1. Cdp-Me Kinase (rxn27525_c), EC 2.7.1.148
   4--cytidine5-diphospho-2-C-methyl-D-erythritol + ATP <-> 2-phospho-4--cytidine5-diphospho-2-C-methyl-D-erythritol + ADP + H+  (cytosol)
   Genes: sau:SA0453

2. (E)-4-hydroxy-3-methylbut-2-en-1-yl diphosphate reductase (rxn26481_c), EC 1.17.1.2
   1-Hydroxy-2-methyl-2-butenyl 4-diphosphate + NADH + H+ -> H2O + NAD + DMAPP  (cytosol)
   Genes: sth:STH1670 or piv:NCTC13079_00754

3. Isopentenylpyrophosphate Isomerase (rxn19936_c), EC 5.3.3.2
   Isopentenyldiphosphate <-> DMAPP  (cytosol)
   Genes: sah:SaurJH1_2416

4. (2E,6E)-farnesyl diphosphate synthetase (rxn38135_c), EC 2.5.1.1
   Isopentenyldiphosphate + DMAPP -> PPi + H+ + Geranyldiphosphate  (cytosol)
   Genes: sau:SA1352

5. (2E,6E)-farnesyl diphosphate synthase (rxn38104_c), EC 2.5.1.10
   Geranyldiphosphate + Isopentenyldiphosphate -> PPi + H+ + Farnesyldiphosphate  (cytosol)
   Genes: sau:SA1352

6. Heppp Synthase (rxn29019_c), EC 2.5.1.30
   4 Isopentenyldiphosphate + Farnesyldiphosphate -> all-trans-Heptaprenyl diphosphate + 4 PPi + 4 H+  (cytosol)
   Genes: sje:AAV35_14170 or sau:SA1302

7. Trans,Trans-Farnesyl-Diphosphate:Isopentenyl-Diphosphate Farnesyltranstransferase (rxn38099_c), EC 2.5.1.29
   Isopentenyldiphosphate + Farnesyldiphosphate -> Geranylgeranyl diphosphate + PPi + H+  (cytosol)
   Genes: sau:SA1352

8. (E)-4-hydroxy-3-methylbut-2-en-1-yl diphosphate reductase (rxn19956_c), EC 1.17.1.2
   NADPH + H+ + 1-Hydroxy-2-methyl-2-butenyl 4-diphosphate -> H2O + NADP + Isopentenyldiphosphate  (cytosol)
   Genes: sth:STH1670 or piv:NCTC13079_00754

9. Di-Trans,Poly-Cis-Decaprenyl-Diphosphate:Isopentenyl-Diphosphate (rxn32376_c), EC 2.5.1.31
   trans,trans,cis-Geranylgeranyl diphosphate + 7 Isopentenyldiphosphate -> 7 PPi + 7 H+ + Bactoprenyl diphosphate  (cytosol)
   Genes: sau:SA1103

10. Atp:(R)-5-Phosphomevalonate Phosphotransferase (rxn20592_c), EC 2.7.4.2
   5-phosphomevalonate + ATP + H+ <-> ADP + 5-diphosphomevalonate  (cytosol)
   Genes: sau:SA0549

11. Atp:(R)-5-Diphosphomevalonate Carboxy-Lyase (Adding Atp; Isopentenyl-Diphosphate-Forming) (rxn00829_c), EC 4.1.1.33
   5-diphosphomevalonate + ATP -> Isopentenyldiphosphate + ADP + Phosphate + CO2  (cytosol)
   Genes: sau:SA0548

12. Hydroxymethylglutaryl-Coa Reductase (rxn37685_c), EC 1.1.1.88
   Mevalonic acid + 2 NAD + CoA <-> 2 NADH + 2 H+ + HMG-CoA  (cytosol)
   Genes: sau:SA2333